lb-wt_transition_phaseContext_Model (extrevaro/e-merlin): Sulfur metabolism
Organism: Pseudomonas putida KT2440
3 reactions and 1 gene.
The model file names no subsystems; reactions are grouped by the subsystem or pathway that their identifiers have in BiGG, VMH, KEGG or MetaCyc, so a group may be only a fragment of its pathway.

- Reduced FMN + O2 + Pentanesulfonate -> FMN C17H19N4O9P + H+ + H2O + Sulfite + Pentanal in the cytosol. FMNH2 dependent monooxygenase  pentanesulfonate, encoded by PP_0238.
- Reduced FMN + O2 + Taurine C2H7NO3S -> Aminoacetaldehyde + FMN C17H19N4O9P + H+ + H2O + Sulfite in the cytosol. FMNH2 dependent monooxygenase, encoded by PP_0238.
- Aminoacetaldehyde + H2O + NAD+ -> Glycine + 2 H+ + NADH in the cytosol. Aminoacetaldehyde oxidation, no gene assigned.